One subsystem of SRR9222136.asm1 (Gibbons-Lab/2021_microbiome_course_data), a genome-scale metabolic model of an organism or community that the file does not name: 100 reactions and 12 genes.
The model file names no subsystems; reactions are grouped by the subsystem or pathway that their identifiers have in BiGG, VMH, KEGG or MetaCyc, so a group may be only a fragment of its pathway.

1. 2-acyl-glycerophospho-ethanolamine acyltransferase (n-C14:0)
   2-Acyl-sn-glycero-3-phosphoethanolamine (n-C14:0) + ATP + Tetradecanoate (n-C14:0) → AMP + Phosphatidylethanolamine (ditetradecanoyl, n-C14:0) + Diphosphate  (cytosol)
   Genes: k141_49_20
   MetaNetX MNXR94758

2. 2-acyl-glycerophospho-ethanolamine acyltransferase (n-C16:0), EC 2.3.1.40
   2-Acyl-sn-glycero-3-phosphoethanolamine (n-C16:0) + ATP + Hexadecanoate (n-C16:0) → AMP + Phosphatidylethanolamine (dihexadecanoyl, n-C16:0) + Diphosphate  (cytosol)
   Genes: k141_49_20
   MetaNetX MNXR94760

3. 2-acyl-glycerophospho-ethanolamine acyltransferase (n-C18:0), EC 2.3.1.40
   2-Acyl-sn-glycero-3-phosphoethanolamine (n-C18:0) + ATP + Octadecanoate (n-C18:0) → AMP + Phosphatidylethanolamine (dioctadecanoyl, n-C18:0) + Diphosphate  (cytosol)
   Genes: k141_49_20
   MetaNetX MNXR94762

4. 2-acyl-glycerophospho-ethanolamine acyltransferase (n-C18:1)
   2-Acyl-sn-glycero-3-phosphoethanolamine (n-C18:1) + ATP + Octadecenoate (n-C18:1) → AMP + Phosphatidylethanolamine (dioctadec-11-enoyl, n-C18:1) + Diphosphate  (cytosol)
   Genes: k141_49_20
   MetaNetX MNXR94763

5. 2-acyl-glycerophospho-glycerol acyltransferase (n-C14:0)
   2-Acyl-sn-glycero-3-phosphoglycerol (n-C14:0) + ATP + Tetradecanoate (n-C14:0) → AMP + Phosphatidylglycerol (ditetradecanoyl, n-C14:0) + Diphosphate  (cytosol)
   Genes: k141_49_20
   MetaNetX MNXR94772

6. 2-acyl-glycerophospho-glycerol acyltransferase (n-C16:0)
   2-Acyl-sn-glycero-3-phosphoglycerol (n-C16:0) + ATP + Hexadecanoate (n-C16:0) → AMP + Phosphatidylglycerol (dihexadecanoyl, n-C16:0) + Diphosphate  (cytosol)
   Genes: k141_49_20
   MetaNetX MNXR94774

7. Cardiolipin synthase (n-C16:0)
   2 Phosphatidylglycerol (dihexadecanoyl, n-C16:0) ⇌ Cardiolipin (tetrahexadecanoyl, n-C16:0) + Glycerol  (cytosol)
   Genes: k141_65_71
   MetaNetX MNXR96784

8. 2-acyl-glycerophospho-glycerol acyltransferase (n-C18:0)
   2-Acyl-sn-glycero-3-phosphoglycerol (n-C18:0) + ATP + Octadecanoate (n-C18:0) → AMP + Phosphatidylglycerol (dioctadecanoyl, n-C18:0) + Diphosphate  (cytosol)
   Genes: k141_49_20
   MetaNetX MNXR94776

9. 2-acyl-glycerophospho-glycerol acyltransferase (n-C18:1)
   2-Acyl-sn-glycero-3-phosphoglycerol (n-C18:1) + ATP + Octadecenoate (n-C18:1) → AMP + Phosphatidylglycerol (dioctadec-11-enoyl, n-C18:1) + Diphosphate  (cytosol)
   Genes: k141_49_20
   MetaNetX MNXR94777

10. Acyl-(acyl carrier protein):phosphate acyltransferase (C12:0)
   Dodecanoyl-ACP (n-C12:0ACP) + H+ + Phosphate → Acyl carrier protein + Dodecanoly-phosphate (n-C12:0)  (cytosol)
   Genes: k141_31_87
   MetaNetX MNXR95395

11. Acylphosphatase (C12:0)
   Dodecanoly-phosphate (n-C12:0) + H2O → Dodecanoate (n-C12:0) + 2 H+ + Phosphate  (cytosol)
   MetaNetX MNXR95876

12. 2-acyl-glycerophospho-ethanolamine acyltransferase (n-C12:0)
   2-Acyl-sn-glycero-3-phosphoethanolamine (n-C12:0) + ATP + Dodecanoate (n-C12:0) → AMP + Phosphatidylethanolamine (didodecanoyl, n-C12:0) + Diphosphate  (cytosol)
   Genes: k141_49_20
   MetaNetX MNXR94757

13. 2-acyl-glycerophospho-glycerol acyltransferase (n-C12:0)
   2-Acyl-sn-glycero-3-phosphoglycerol (n-C12:0) + ATP + Dodecanoate (n-C12:0) → AMP + Phosphatidylglycerol (didodecanoyl, n-C12:0) + Diphosphate  (cytosol)
   Genes: k141_49_20
   MetaNetX MNXR94771

14. Acyl-(acyl carrier protein):phosphate acyltransferase (C14:1)
   H+ + Phosphate + Cis-tetradec-7-enoyl-[acyl-carrier protein] (n-C14:1) → Acyl carrier protein + Tetradecanoyl-phosphate (n-C14:1)  (cytosol)
   Genes: k141_31_87
   MetaNetX MNXR95397

15. Acylphosphatase (C14:1)
   H2O + Tetradecanoyl-phosphate (n-C14:1) → 2 H+ + Phosphate + Tetradecenoate (n-C14:1)  (cytosol)
   MetaNetX MNXR95878

16. 2-acyl-glycerophospho-ethanolamine acyltransferase (n-C14:1)
   2-Acyl-sn-glycero-3-phosphoethanolamine (n-C14:1) + ATP + Tetradecenoate (n-C14:1) → AMP + Phosphatidylethanolamine (ditetradec-7-enoyl, n-C14:1) + Diphosphate  (cytosol)
   Genes: k141_49_20
   MetaNetX MNXR94759

17. 2-acyl-glycerophospho-glycerol acyltransferase (n-C14:1)
   2-Acyl-sn-glycero-3-phosphoglycerol (n-C14:1) + ATP + Tetradecenoate (n-C14:1) → AMP + Phosphatidylglycerol (ditetradec-7-enoyl, n-C14:1) + Diphosphate  (cytosol)
   Genes: k141_49_20
   MetaNetX MNXR94773

18. Acyl-(acyl carrier protein):phosphate acyltransferase (C16:1)
   H+ + Cis-hexadec-9-enoyl-[acyl-carrier protein] (n-C16:1) + Phosphate → Acyl carrier protein + Hexadecanoyl-phosphate (n-C16:1)  (cytosol)
   Genes: k141_31_87
   MetaNetX MNXR95399

19. Acylphosphatase (C16:1)
   H2O + Hexadecanoyl-phosphate (n-C16:1) → 2 H+ + Hexadecenoate (n-C16:1) + Phosphate  (cytosol)
   MetaNetX MNXR95880

20. 2-acyl-glycerophospho-ethanolamine acyltransferase (n-C16:1)
   2-Acyl-sn-glycero-3-phosphoethanolamine (n-C16:1) + ATP + Hexadecenoate (n-C16:1) → AMP + Phosphatidylethanolamine (dihexadec-9enoyl, n-C16:1) + Diphosphate  (cytosol)
   Genes: k141_49_20
   MetaNetX MNXR94761

21. 2-acyl-glycerophospho-glycerol acyltransferase (n-C16:1)
   2-Acyl-sn-glycero-3-phosphoglycerol (n-C16:1) + ATP + Hexadecenoate (n-C16:1) → AMP + Phosphatidylglycerol (dihexadec-9-enoyl, n-C16:1) + Diphosphate  (cytosol)
   Genes: k141_49_20
   MetaNetX MNXR94775

22. Diacylglycerol kinase (n-C12:0)
   1,2-Diacyl-sn-glycerol (didodecanoyl, n-C12:0) + ATP → ADP + H+ + 1,2-didodecanoyl-sn-glycerol 3-phosphate  (cytosol)
   Genes: k141_71_111 or k141_71_34
   MetaNetX MNXR97091

23. CDP-diacylglycerol synthetase (n-C12:0), EC 2.7.7.41
   CTP + H+ + 1,2-didodecanoyl-sn-glycerol 3-phosphate → CDP-1,2-didodecanoylglycerol + Diphosphate  (cytosol)
   Genes: k141_40_76 or k141_71_12
   MetaNetX MNXR97154

24. Phosphatidylglycerol synthase (n-C12:0), EC 2.7.8.5
   CDP-1,2-didodecanoylglycerol + Glycerol 3-phosphate → CMP + H+ + Phosphatidylglycerophosphate (didodecanoyl, n-C12:0)  (cytosol)
   MetaNetX MNXR102589

25. Phosphatidylserine syntase (n-C12:0), EC 2.7.8.8
   CDP-1,2-didodecanoylglycerol + L-Serine → CMP + H+ + Phosphatidylserine (didodecanoyl, n-C12:0)  (cytosol)
   Genes: k141_65_14
   MetaNetX MNXR103266

26. Phosphatidylserine decarboxylase (n-C12:0), EC 4.1.1.65
   H+ + Phosphatidylserine (didodecanoyl, n-C12:0) → CO2 + Phosphatidylethanolamine (didodecanoyl, n-C12:0)  (cytosol)
   Genes: k141_65_13
   MetaNetX MNXR103229

27. Diacylglycerol kinase (n-C14:0)
   1,2-Diacyl-sn-glycerol (ditetradecanoyl, n-C14:0) + ATP → ADP + H+ + 1,2-ditetradecanoyl-sn-glycerol 3-phosphate  (cytosol)
   Genes: k141_71_111 or k141_71_34
   MetaNetX MNXR97092

28. CDP-diacylglycerol synthetase (n-C14:0), EC 2.7.7.41
   CTP + H+ + 1,2-ditetradecanoyl-sn-glycerol 3-phosphate → CDP-1,2-ditetradecanoylglycerol + Diphosphate  (cytosol)
   Genes: k141_40_76 or k141_71_12
   MetaNetX MNXR97155

29. Phosphatidylglycerol synthase (n-C14:0)
   CDP-1,2-ditetradecanoylglycerol + Glycerol 3-phosphate → CMP + H+ + Phosphatidylglycerophosphate (ditetradecanoyl, n-C14:0)  (cytosol)
   MetaNetX MNXR102590

30. Diacylglycerol kinase (n-C14:1)
   1,2-Diacyl-sn-glycerol (ditetradec-7-enoyl, n-C14:1) + ATP → ADP + H+ + 1,2-ditetradec-7-enoyl-sn-glycerol 3-phosphate  (cytosol)
   Genes: k141_71_111 or k141_71_34
   MetaNetX MNXR97093

31. CDP-diacylglycerol synthetase (n-C14:1), EC 2.7.7.41
   CTP + H+ + 1,2-ditetradec-7-enoyl-sn-glycerol 3-phosphate → CDP-1,2-ditetradec-7-enoylglycerol + Diphosphate  (cytosol)
   Genes: k141_71_12
   MetaNetX MNXR97156

32. Phosphatidylglycerol synthase (n-C14:1)
   CDP-1,2-ditetradec-7-enoylglycerol + Glycerol 3-phosphate → CMP + H+ + Phosphatidylglycerophosphate (ditetradec-7-enoyl, n-C14:1)  (cytosol)
   MetaNetX MNXR102591

33. Diacylglycerol kinase (n-C16:0), EC 2.7.1.107
   1,2-Diacyl-sn-glycerol (dihexadecanoyl, n-C16:0) + ATP → ADP + H+ + 1,2-dihexadecanoyl-sn-glycerol 3-phosphate  (cytosol)
   Genes: k141_71_111 or k141_71_34
   MetaNetX MNXR97094

34. CDP-diacylglycerol synthetase (n-C16:0), EC 2.7.7.41
   CTP + H+ + 1,2-dihexadecanoyl-sn-glycerol 3-phosphate → CDP-1,2-dihexadecanoylglycerol + Diphosphate  (cytosol)
   Genes: k141_40_76 or k141_71_12
   MetaNetX MNXR97157

35. Phosphatidylglycerol synthase (n-C16:0), EC 2.7.8.5
   CDP-1,2-dihexadecanoylglycerol + Glycerol 3-phosphate → CMP + H+ + Phosphatidylglycerophosphate (dihexadecanoyl, n-C16:0)  (cytosol)
   MetaNetX MNXR102592

36. Diacylglycerol kinase (n-C16:1)
   1,2-Diacyl-sn-glycerol (dihexadec-9-enoyl, n-C16:1) + ATP → ADP + H+ + 1,2-dihexadec-9-enoyl-sn-glycerol 3-phosphate  (cytosol)
   Genes: k141_71_111 or k141_71_34
   MetaNetX MNXR97097

37. CDP-diacylglycerol synthetase (n-C16:1), EC 2.7.7.41
   CTP + H+ + 1,2-dihexadec-9-enoyl-sn-glycerol 3-phosphate → CDP-1,2-dihexadec-9-enoylglycerol + Diphosphate  (cytosol)
   Genes: k141_40_76 or k141_71_12
   MetaNetX MNXR97159

38. Phosphatidylglycerol synthase (n-C16:1), EC 2.7.8.5
   CDP-1,2-dihexadec-9-enoylglycerol + Glycerol 3-phosphate → CMP + H+ + Phosphatidylglycerophosphate (dihexadec-9-enoyl, n-C16:1)  (cytosol)
   MetaNetX MNXR102594

39. Phosphatidylserine syntase (n-C16:1), EC 2.7.8.8
   CDP-1,2-dihexadec-9-enoylglycerol + L-Serine → CMP + H+ + Phosphatidylserine (dihexadec-9-enoyl, n-C16:1)  (cytosol)
   Genes: k141_65_14
   MetaNetX MNXR103270

40. Phosphatidylserine decarboxylase (n-C16:1), EC 4.1.1.65
   H+ + Phosphatidylserine (dihexadec-9-enoyl, n-C16:1) → CO2 + Phosphatidylethanolamine (dihexadec-9enoyl, n-C16:1)  (cytosol)
   Genes: k141_65_13
   MetaNetX MNXR103233

41. Diacylglycerol kinase (n-C18:0)
   1,2-Diacyl-sn-glycerol (dioctadecanoyl, n-C18:0) + ATP → ADP + H+ + 1,2-dioctadecanoyl-sn-glycerol 3-phosphate  (cytosol)
   Genes: k141_71_111 or k141_71_34
   MetaNetX MNXR97098

42. CDP-diacylglycerol synthetase (n-C18:0), EC 2.7.7.41
   CTP + H+ + 1,2-dioctadecanoyl-sn-glycerol 3-phosphate → CDP-1,2-dioctadecanoylglycerol + Diphosphate  (cytosol)
   Genes: k141_40_76 or k141_71_12
   MetaNetX MNXR97160

43. Phosphatidylglycerol synthase (n-C18:0), EC 2.7.8.5
   CDP-1,2-dioctadecanoylglycerol + Glycerol 3-phosphate → CMP + H+ + Phosphatidylglycerophosphate (dioctadecanoyl, n-C18:0)  (cytosol)
   MetaNetX MNXR102595

44. Diacylglycerol kinase (n-C18:1)
   1,2-Diacyl-sn-glycerol (dioctadec-11-enoyl, n-C18:1) + ATP → ADP + H+ + 1,2-dioctadec-11-enoyl-sn-glycerol 3-phosphate  (cytosol)
   Genes: k141_71_111 or k141_71_34
   MetaNetX MNXR97100

45. CDP-diacylglycerol synthetase (n-C18:1), EC 2.7.7.41
   CTP + H+ + 1,2-dioctadec-11-enoyl-sn-glycerol 3-phosphate → CDP-1,2-dioctadec-11-enoylglycerol + Diphosphate  (cytosol)
   Genes: k141_40_76 or k141_71_12
   MetaNetX MNXR97161

46. Phosphatidylglycerol synthase (n-C18:1), EC 2.7.8.5
   CDP-1,2-dioctadec-11-enoylglycerol + Glycerol 3-phosphate → CMP + H+ + Phosphatidylglycerophosphate (dioctadec-11-enoyl, n-C18:1)  (cytosol)
   MetaNetX MNXR102596

47. Lysophospholipase L2 (2-acylglycerophosphotidate, n-C14:1), EC 3.1.1.5
   2-tetradec-7-enoyl-sn-glycerol 3-phosphate + H2O → Glycerol 3-phosphate + 2 H+ + Tetradecenoate (n-C14:1)  (cytosol)
   MetaNetX MNXR101164

48. Glycerol-3-phosphate acyltransferase (C12:0), EC 2.3.1.15
   Dodecanoyl-ACP (n-C12:0ACP) + Glycerol 3-phosphate → 1-dodecanoyl-sn-glycerol 3-phosphate + Acyl carrier protein  (cytosol)
   Genes: k141_31_87
   MetaNetX MNXR99854

49. 1-tetradecanoyl-sn-glycerol 3-phosphate O-acyltransferase (n-C12:0), EC 2.3.1.51
   1-dodecanoyl-sn-glycerol 3-phosphate + Dodecanoyl-ACP (n-C12:0ACP) → Acyl carrier protein + 1,2-didodecanoyl-sn-glycerol 3-phosphate  (cytosol)
   Genes: k141_77_115
   MetaNetX MNXR95558

50. Glycerol-3-phosphate acyltransferase (C14:1), EC 2.3.1.15
   Glycerol 3-phosphate + Cis-tetradec-7-enoyl-[acyl-carrier protein] (n-C14:1) → 1-tetradec-7-enoyl-sn-glycerol 3-phosphate + Acyl carrier protein  (cytosol)
   Genes: k141_31_87
   MetaNetX MNXR99856

51. 1-tetradec-7-enoyl-sn-glycerol 3-phosphate O-acyltransferase (n-C14:1), EC 2.3.1.51
   1-tetradec-7-enoyl-sn-glycerol 3-phosphate + Cis-tetradec-7-enoyl-[acyl-carrier protein] (n-C14:1) → Acyl carrier protein + 1,2-ditetradec-7-enoyl-sn-glycerol 3-phosphate  (cytosol)
   Genes: k141_77_115
   MetaNetX MNXR95560

52. Glycerol-3-phosphate acyltransferase (C16:1), EC 2.3.1.15
   Glycerol 3-phosphate + Cis-hexadec-9-enoyl-[acyl-carrier protein] (n-C16:1) → 1-hexadec-9-enoyl-sn-glycerol 3-phosphate + Acyl carrier protein  (cytosol)
   Genes: k141_31_87
   MetaNetX MNXR99859

53. 1-hexadec-7-enoyl-sn-glycerol 3-phosphate O-acyltransferase (n-C16:1), EC 2.3.1.51
   1-hexadec-9-enoyl-sn-glycerol 3-phosphate + Cis-hexadec-9-enoyl-[acyl-carrier protein] (n-C16:1) → Acyl carrier protein + 1,2-dihexadec-9-enoyl-sn-glycerol 3-phosphate  (cytosol)
   Genes: k141_77_115
   MetaNetX MNXR95564

54. Glycerol 3 phosphate dehydrogenase  NAD, EC 1.1.1.8, 1.1.1.94
   Dihydroxyacetone phosphate + H+ + NADH ⇌ Glycerol 3-phosphate + NAD+  (cytosol)
   Genes: k141_19_12
   Rhea 11092, 11093; KEGG R00842; MetaNetX MNXR99876

55. Glycerol 3 phosphate dehydrogenase  menaquinone 7
   Glycerol 3-phosphate + Menaquinone 7 → Dihydroxyacetone phosphate + Menaquinol 7  (cytosol)
   Genes: k141_46_22
   MetaNetX MNXR99879

56. Lysophospholipase L2 (2-acylglycerophosphoethanolamine, n-C16:1)
   2-Acyl-sn-glycero-3-phosphoethanolamine (n-C16:1) + H2O → Sn-Glycero-3-phosphoethanolamine + H+ + Hexadecenoate (n-C16:1)  (cytosol)
   MetaNetX MNXR101187

57. Glycerophosphodiester phosphodiesterase (Glycerophosphoethanolamine), EC 3.1.4.2, 3.1.4.46
   Sn-Glycero-3-phosphoethanolamine + H2O → Ethanolamine + Glycerol 3-phosphate + H+  (cytosol)
   Rhea 29319, 29320; KEGG R01470; MetaNetX MNXR100411

58. Phosphatidylglycerol phosphate phosphatase (periplasm, n-C14:0), EC 3.1.3.27
   H2O + Phosphatidylglycerophosphate (didodecanoyl, n-C12:0) → Phosphatidylglycerol (didodecanoyl, n-C12:0) + Phosphate  (periplasm)
   MetaNetX MNXR102560

59. Cardiolipin synthase (periplasmic, n-C12:0)
   2 Phosphatidylglycerol (didodecanoyl, n-C12:0) ⇌ Cardiolipin (tetradodecanoyl, n-C12:0) + Glycerol  (periplasm)
   Genes: k141_65_71
   MetaNetX MNXR96781

60. Cardiolipin hydrolase (periplasm, n-C12:0)
   Cardiolipin (tetradodecanoyl, n-C12:0) + H2O → H+ + 1,2-didodecanoyl-sn-glycerol 3-phosphate + Phosphatidylglycerol (didodecanoyl, n-C12:0)  (periplasm)
   MetaNetX MNXR96774

61. Phosphatidate phosphatase (periplasmic, n-C12:0)
   H2O + 1,2-didodecanoyl-sn-glycerol 3-phosphate → 1,2-Diacyl-sn-glycerol (didodecanoyl, n-C12:0) + Phosphate  (periplasm)
   MetaNetX MNXR102347

62. Phospholipase A1 (phosphatidylglycerol, n-C12:0) (periplasm)
   H2O + Phosphatidylglycerol (didodecanoyl, n-C12:0) → 2-Acyl-sn-glycero-3-phosphoglycerol (n-C12:0) + Dodecanoate (n-C12:0) + H+  (periplasm)
   MetaNetX MNXR102981

63. Cardiolipin synthase (periplasmic, n-C14:0)
   2 Phosphatidylglycerol (ditetradecanoyl, n-C14:0) ⇌ Cardiolipin (tetratetradecanoyl, n-C14:0) + Glycerol  (periplasm)
   Genes: k141_65_71
   MetaNetX MNXR96782

64. Cardiolipin hydrolase (periplasm, n-C14:0)
   Cardiolipin (tetratetradecanoyl, n-C14:0) + H2O → H+ + 1,2-ditetradecanoyl-sn-glycerol 3-phosphate + Phosphatidylglycerol (ditetradecanoyl, n-C14:0)  (periplasm)
   MetaNetX MNXR96775

65. Phosphatidate phosphatase (periplasmic, n-C14:0)
   H2O + 1,2-ditetradecanoyl-sn-glycerol 3-phosphate → 1,2-Diacyl-sn-glycerol (ditetradecanoyl, n-C14:0) + Phosphate  (periplasm)
   MetaNetX MNXR102348

66. Phospholipase A1 (phosphatidylglycerol, n-C14:0) (periplasm)
   H2O + Phosphatidylglycerol (ditetradecanoyl, n-C14:0) → 2-Acyl-sn-glycero-3-phosphoglycerol (n-C14:0) + H+ + Tetradecanoate (n-C14:0)  (periplasm)
   MetaNetX MNXR102982

67. Cardiolipin synthase (periplasmic, n-C14:1)
   2 Phosphatidylglycerol (ditetradec-7-enoyl, n-C14:1) ⇌ Cardiolipin (tetratetradec-7-enoyl, n-C14:1) + Glycerol  (periplasm)
   Genes: k141_65_71
   MetaNetX MNXR96783

68. Cardiolipin hydrolase (periplasm, n-C14:1)
   Cardiolipin (tetratetradec-7-enoyl, n-C14:1) + H2O → H+ + 1,2-ditetradec-7-enoyl-sn-glycerol 3-phosphate + Phosphatidylglycerol (ditetradec-7-enoyl, n-C14:1)  (periplasm)
   MetaNetX MNXR96776

69. Phosphatidate phosphatase (periplasmic, n-C14:1)
   H2O + 1,2-ditetradec-7-enoyl-sn-glycerol 3-phosphate → 1,2-Diacyl-sn-glycerol (ditetradec-7-enoyl, n-C14:1) + Phosphate  (periplasm)
   MetaNetX MNXR102349

70. Phospholipase A1 (phosphatidate, n-C14:1) (periplasm), EC 3.1.1.32
   H2O + 1,2-ditetradec-7-enoyl-sn-glycerol 3-phosphate → 2-tetradec-7-enoyl-sn-glycerol 3-phosphate + Tetradecenoate (n-C14:1)  (periplasm)
   MetaNetX MNXR102969

71. Phospholipase A1 (phosphatidylglycerol, n-C14:1) (periplasm)
   H2O + Phosphatidylglycerol (ditetradec-7-enoyl, n-C14:1) → 2-Acyl-sn-glycero-3-phosphoglycerol (n-C14:1) + H+ + Tetradecenoate (n-C14:1)  (periplasm)
   MetaNetX MNXR102983

72. Cardiolipin synthase (periplasmic, n-C16:0)
   2 Phosphatidylglycerol (dihexadecanoyl, n-C16:0) ⇌ Cardiolipin (tetrahexadecanoyl, n-C16:0) + Glycerol  (periplasm)
   Genes: k141_65_71
   MetaNetX MNXR96784

73. Cardiolipin hydrolase (periplasm, n-C16:0)
   Cardiolipin (tetrahexadecanoyl, n-C16:0) + H2O → H+ + 1,2-dihexadecanoyl-sn-glycerol 3-phosphate + Phosphatidylglycerol (dihexadecanoyl, n-C16:0)  (periplasm)
   MetaNetX MNXR96777

74. Phosphatidate phosphatase (periplasmic, n-C16:0), EC 3.1.3.4
   H2O + 1,2-dihexadecanoyl-sn-glycerol 3-phosphate → 1,2-Diacyl-sn-glycerol (dihexadecanoyl, n-C16:0) + Phosphate  (periplasm)
   MetaNetX MNXR102350

75. Phospholipase A1 (phosphatidylglycerol, n-C16:0) (periplasm)
   H2O + Phosphatidylglycerol (dihexadecanoyl, n-C16:0) → 2-Acyl-sn-glycero-3-phosphoglycerol (n-C16:0) + H+ + Hexadecanoate (n-C16:0)  (periplasm)
   MetaNetX MNXR102984

76. Cardiolipin synthase (periplasmic, n-C16:1)
   2 Phosphatidylglycerol (dihexadec-9-enoyl, n-C16:1) ⇌ Cardiolipin (tetrahexadec-9-enoyl, n-C16:1) + Glycerol  (periplasm)
   Genes: k141_65_71
   MetaNetX MNXR96786

77. Cardiolipin hydrolase (periplasm, n-C16:1)
   Cardiolipin (tetrahexadec-9-enoyl, n-C16:1) + H2O → H+ + 1,2-dihexadec-9-enoyl-sn-glycerol 3-phosphate + Phosphatidylglycerol (dihexadec-9-enoyl, n-C16:1)  (periplasm)
   MetaNetX MNXR96778

78. Phosphatidate phosphatase (periplasmic, n-C16:1)
   H2O + 1,2-dihexadec-9-enoyl-sn-glycerol 3-phosphate → 1,2-Diacyl-sn-glycerol (dihexadec-9-enoyl, n-C16:1) + Phosphate  (periplasm)
   MetaNetX MNXR102353

79. Phospholipase A1 (phosphatidylglycerol, n-C16:1) (periplasm)
   H2O + Phosphatidylglycerol (dihexadec-9-enoyl, n-C16:1) → 2-Acyl-sn-glycero-3-phosphoglycerol (n-C16:1) + H+ + Hexadecenoate (n-C16:1)  (periplasm)
   MetaNetX MNXR102985

80. Cardiolipin synthase (periplasmic, n-C18:0)
   2 Phosphatidylglycerol (dioctadecanoyl, n-C18:0) ⇌ Cardiolipin (tetraoctadecanoyl, n-C18:0) + Glycerol  (periplasm)
   Genes: k141_65_71
   MetaNetX MNXR96787

81. Cardiolipin hydrolase (periplasm, n-C18:0)
   Cardiolipin (tetraoctadecanoyl, n-C18:0) + H2O → H+ + 1,2-dioctadecanoyl-sn-glycerol 3-phosphate + Phosphatidylglycerol (dioctadecanoyl, n-C18:0)  (periplasm)
   MetaNetX MNXR96779

82. Phosphatidate phosphatase (periplasmic, n-C18:0)
   H2O + 1,2-dioctadecanoyl-sn-glycerol 3-phosphate → 1,2-Diacyl-sn-glycerol (dioctadecanoyl, n-C18:0) + Phosphate  (periplasm)
   MetaNetX MNXR102354

83. Phospholipase A1 (phosphatidylglycerol, n-C18:0) (periplasm)
   H2O + Phosphatidylglycerol (dioctadecanoyl, n-C18:0) → 2-Acyl-sn-glycero-3-phosphoglycerol (n-C18:0) + H+ + Octadecanoate (n-C18:0)  (periplasm)
   MetaNetX MNXR102986

84. Cardiolipin synthase (periplasmic, n-C18:1)
   2 Phosphatidylglycerol (dioctadec-11-enoyl, n-C18:1) ⇌ Cardiolipin (tetraoctadec-11-enoyl, n-C18:1) + Glycerol  (periplasm)
   Genes: k141_65_71
   MetaNetX MNXR96788

85. Cardiolipin hydrolase (periplasm, n-C18:1)
   Cardiolipin (tetraoctadec-11-enoyl, n-C18:1) + H2O → H+ + 1,2-dioctadec-11-enoyl-sn-glycerol 3-phosphate + Phosphatidylglycerol (dioctadec-11-enoyl, n-C18:1)  (periplasm)
   MetaNetX MNXR96780

86. Phosphatidate phosphatase (periplasmic, n-C18:1)
   H2O + 1,2-dioctadec-11-enoyl-sn-glycerol 3-phosphate → 1,2-Diacyl-sn-glycerol (dioctadec-11-enoyl, n-C18:1) + Phosphate  (periplasm)
   MetaNetX MNXR102356

87. Phospholipase A1 (phosphatidylglycerol, n-C18:1) (periplasm)
   H2O + Phosphatidylglycerol (dioctadec-11-enoyl, n-C18:1) → 2-Acyl-sn-glycero-3-phosphoglycerol (n-C18:1) + H+ + Octadecenoate (n-C18:1)  (periplasm)
   MetaNetX MNXR102987

88. Phosphatidylglycerol phosphate phosphatase (periplasm, n-C14:0)
   H2O + Phosphatidylglycerophosphate (ditetradecanoyl, n-C14:0) → Phosphatidylglycerol (ditetradecanoyl, n-C14:0) + Phosphate  (periplasm)
   MetaNetX MNXR102561

89. Phosphatidylglycerol phosphate phosphatase (periplasm, n-C14:1)
   H2O + Phosphatidylglycerophosphate (ditetradec-7-enoyl, n-C14:1) → Phosphatidylglycerol (ditetradec-7-enoyl, n-C14:1) + Phosphate  (periplasm)
   MetaNetX MNXR102562

90. Phosphatidylglycerol phosphate phosphatase (periplasm, n-C16:0), EC 3.1.3.27
   H2O + Phosphatidylglycerophosphate (dihexadecanoyl, n-C16:0) → Phosphatidylglycerol (dihexadecanoyl, n-C16:0) + Phosphate  (periplasm)
   MetaNetX MNXR102563

91. Phosphatidylglycerol phosphate phosphatase (periplasm, n-C16:1), EC 3.1.3.27
   H2O + Phosphatidylglycerophosphate (dihexadec-9-enoyl, n-C16:1) → Phosphatidylglycerol (dihexadec-9-enoyl, n-C16:1) + Phosphate  (periplasm)
   MetaNetX MNXR102565

92. Phosphatidylglycerol phosphate phosphatase (periplasm, n-C18:0), EC 3.1.3.27
   H2O + Phosphatidylglycerophosphate (dioctadecanoyl, n-C18:0) → Phosphatidylglycerol (dioctadecanoyl, n-C18:0) + Phosphate  (periplasm)
   MetaNetX MNXR102566

93. Phosphatidylglycerol phosphate phosphatase (periplasm, n-C18:1), EC 3.1.3.27
   H2O + Phosphatidylglycerophosphate (dioctadec-11-enoyl, n-C18:1) → Phosphatidylglycerol (dioctadec-11-enoyl, n-C18:1) + Phosphate  (periplasm)
   MetaNetX MNXR102567

94. Phospholipase A1 (phosphatidylethanolamine, n-C12:0) (periplasm)
   H2O + Phosphatidylethanolamine (didodecanoyl, n-C12:0) → 2-Acyl-sn-glycero-3-phosphoethanolamine (n-C12:0) + Dodecanoate (n-C12:0) + H+  (periplasm)
   MetaNetX MNXR102974

95. Phospholipase A1 (phosphatidylethanolamine, n-C14:0) (periplasm)
   H2O + Phosphatidylethanolamine (ditetradecanoyl, n-C14:0) → 2-Acyl-sn-glycero-3-phosphoethanolamine (n-C14:0) + H+ + Tetradecanoate (n-C14:0)  (periplasm)
   MetaNetX MNXR102975

96. Phospholipase A1 (phosphatidylethanolamine, n-C14:1) (periplasm)
   H2O + Phosphatidylethanolamine (ditetradec-7-enoyl, n-C14:1) → 2-Acyl-sn-glycero-3-phosphoethanolamine (n-C14:1) + H+ + Tetradecenoate (n-C14:1)  (periplasm)
   MetaNetX MNXR102976

97. Phospholipase A1 (phosphatidylethanolamine, n-C16:1) (periplasm)
   H2O + Phosphatidylethanolamine (dihexadec-9enoyl, n-C16:1) → 2-Acyl-sn-glycero-3-phosphoethanolamine (n-C16:1) + H+ + Hexadecenoate (n-C16:1)  (periplasm)
   MetaNetX MNXR102978

98. Phospholipase A1 (phosphatidylethanolamine, n-C18:1) (periplasm)
   H2O + Phosphatidylethanolamine (dioctadec-11-enoyl, n-C18:1) → 2-Acyl-sn-glycero-3-phosphoethanolamine (n-C18:1) + H+ + Octadecenoate (n-C18:1)  (periplasm)
   MetaNetX MNXR102980

99. Phospholipase A2 (phosphatidylethanolamine, n-C12:0) (periplasm)
   H2O + Phosphatidylethanolamine (didodecanoyl, n-C12:0) → 1-Acyl-sn-glycero-3-phosphoethanolamine (n-C12:0) + Dodecanoate (n-C12:0) + H+  (periplasm)
   MetaNetX MNXR102996

100. Lysophospholipase L1 (2-acylglycerophosphoethanolamine, n-C12:0) (periplasm)
   1-Acyl-sn-glycero-3-phosphoethanolamine (n-C12:0) + H2O → Dodecanoate (n-C12:0) + Sn-Glycero-3-phosphoethanolamine + H+  (periplasm)
   MetaNetX MNXR101148

Genes: k141_49_20, k141_31_87, k141_77_115, k141_65_71, k141_71_111, k141_71_34, k141_40_76, k141_71_12, k141_19_12, k141_46_22, k141_65_13, k141_65_14

Subsystem: Glycerophospholipid metabolism